Pyruvate metabolism in Ketogulonicigenium vulgare (strain WSH-001)
Subsystem of Path2Models BMID000000142385, a genome-scale metabolic model of Ketogulonicigenium vulgare (strain WSH-001). It holds 34 reactions and 33 genes.
The model assigns no subsystems; reactions are grouped by the KEGG pathway of their KEGG reaction, so a group may be only a fragment of its pathway. Arrows are two-way because the pipeline did not curate directions.

1. (R)-S-Lactoylglutathione methylglyoxal-lyase (isomerizing), EC 4.4.1.5
   methylglyoxal + glutathione ⇌ (R)-S-lactoylglutathionate(1-)  (intracellular)
   Genes: KVU_0688 or KVU_2474

2. (R)-S-Lactoylglutathione hydrolase, EC 3.1.2.6
   H(+) + (R)-lactate + glutathione ⇌ (R)-S-lactoylglutathionate(1-) + H2O  (intracellular)
   Genes: KVU_0450

3. ATP:acetate adenylyltransferase, EC 6.2.1.1
   H(+) + acetate + ATP ⇌ diphosphate(3-) + acetyl AMP  (intracellular)
   Genes: KVU_1477

4. acetyl adenylate:CoA acetyltransferase, EC 6.2.1.1
   H(+) + AMP + acetyl-CoA(4-) ⇌ CoA + acetyl AMP  (intracellular)
   Genes: KVU_1477

5. ATP:pyruvate,phosphate phosphotransferase, EC 2.7.9.1
   pyruvate + ATP + phosphate ⇌ H(+) + diphosphate(3-) + AMP + phosphoenolpyruvate  (intracellular)
   Genes: KVU_0505

6. ATP:pyruvate 2-O-phosphotransferase, EC 2.7.1.40
   pyruvate + ATP ⇌ H(+) + ADP + phosphoenolpyruvate  (intracellular)
   Genes: KVU_2550 or KVU_1128

7. ATP:oxaloacetate carboxy-lyase (transphosphorylating;phosphoenolpyruvate-forming), EC 4.1.1.49
   CO(2) + ADP + phosphoenolpyruvate ⇌ ATP + oxaloacetate  (intracellular)
   Genes: KVU_2567

8. (S)-malate:NAD+ oxidoreductase, EC 1.1.1.299, 1.1.1.37, 1.1.1.38
   H(+) + NADH(2-) + oxaloacetate ⇌ NAD(+) + (S)-malate  (intracellular)
   Genes: KVU_2458

9. (S)-malate hydro-lyase (fumarate-forming), EC 4.2.1.2
   H2O + fumarate(2-) ⇌ (S)-malate  (intracellular)
   Genes: KVU_1117

10. (S)-Malate:NADP+ oxidoreductase(oxaloacetate-decarboxylating), EC 1.1.1.38, 1.1.1.39, 1.1.1.40, 4.1.1.3
   CO(2) + pyruvate + NADPH ⇌ NADP(+) + (S)-malate  (intracellular)
   Genes: KVU_PB0117

11. acetyl-CoA:glyoxylate C-acetyltransferase (thioester-hydrolysing, carboxymethyl-forming), EC 2.3.3.9, 4.1.3.2
   H2O + acetyl-CoA(4-) + glyoxylate ⇌ H(+) + CoA + (S)-malate  (intracellular)
   Genes: KVU_1204

12. (S)-malate:NAD+ oxidoreductase (decarboxylating), EC 1.1.1.38, 1.1.1.39, 1.1.1.40, 4.1.1.3
   NAD(+) + (S)-malate ⇌ NADH(2-) + CO(2) + pyruvate  (intracellular)
   Genes: KVU_PB0117

13. pyruvate:thiamin diphosphate acetaldehydetransferase (decarboxylating), EC 1.2.4.1, 2.2.1.6, 4.1.1.1
   H(+) + H(+) + pyruvate + Thiamine diphosphate ⇌ CO(2) + 2-Hydroxyethyl-ThPP  (intracellular)
   Genes: KVU_0668 or KVU_0669 or KVU_0677 or KVU_0678 or KVU_0667 or KVU_1453 or KVU_2452

14. R03270, EC 1.2.4.1
   H(+) + [Dihydrolipoyllysine-residue acetyltransferase] S-acetyldihydrolipoyllysine + Thiamine diphosphate ⇌ 2-Hydroxyethyl-ThPP + Enzyme N6-(lipoyl)lysine  (intracellular)
   Genes: KVU_0668 or KVU_0669 or KVU_0667 or KVU_1453 or KVU_2452

15. enzyme N6-(dihydrolipoyl)lysine:NAD+ oxidoreductase, EC 1.8.1.4
   H(+) + NADH(2-) + Enzyme N6-(lipoyl)lysine ⇌ dihydrolipoylprotein + NAD(+)  (intracellular)
   Genes: KVU_1453 or KVU_2452 or KVU_2454 or KVU_2455 or KVU_0667 or KVU_0668 or KVU_0669

16. acetyl-CoA:enzyme N6-(dihydrolipoyl)lysine S-acetyltransferase, EC 2.3.1.12
   dihydrolipoylprotein + acetyl-CoA(4-) ⇌ CoA + [Dihydrolipoyllysine-residue acetyltransferase] S-acetyldihydrolipoyllysine  (intracellular)
   Genes: KVU_0667 or KVU_0668 or KVU_0669 or KVU_1453 or KVU_2452

17. (R)-Lactate:NAD+ oxidoreductase, EC 1.1.1.28
   H(+) + NADH(2-) + pyruvate ⇌ (R)-lactate + NAD(+)  (intracellular)
   Genes: KVU_0281

18. (S)-Lactate:NAD+ oxidoreductase, EC 1.1.1.27
   H(+) + NADH(2-) + pyruvate ⇌ (S)-lactate + NAD(+)  (intracellular)
   Genes: KVU_0273

19. (S)-Lactate:ferricytochrome-c 2-oxidoreductase, EC 1.1.2.3
   2 H(+) + pyruvate + 2 ferrocytochrome c ⇌ (S)-lactate + 2 ferricytochrome c  (intracellular)
   Genes: KVU_0273

20. (S)-Lactate:oxaloacetate oxidoreductase, EC 1.1.99.7
   pyruvate + (S)-malate ⇌ (S)-lactate + oxaloacetate  (intracellular)
   Genes: KVU_0273

21. Pyruvate:carbon-dioxide ligase (ADP-forming), EC 6.4.1.1
   pyruvate + ATP + bicarbonate ⇌ H(+) + oxaloacetate + ADP + phosphate  (intracellular)
   Genes: KVU_1476

22. phosphate:oxaloacetate carboxy-lyase (adding phosphate;phosphoenolpyruvate-forming), EC 4.1.1.31
   H(+) + oxaloacetate + phosphate ⇌ CO(2) + H2O + phosphoenolpyruvate  (intracellular)
   Genes: KVU_2567

23. pyruvate:ferredoxin 2-oxidoreductase (CoA-acetylating), EC 1.2.7.-, 1.2.7.1
   H(+) + CO(2) + reduced ferredoxin + acetyl-CoA(4-) ⇌ CoA + oxidized ferredoxin + pyruvate  (intracellular)
   Genes: KVU_0667 or KVU_0668 or KVU_0669 or KVU_1453 or KVU_2452

24. NTP:pyruvate O2-phosphotransferase, EC 2.7.1.40
   pyruvate + ribonucleoside triphosphate ⇌ ribonucleoside diphosphate + phosphoenolpyruvate  (intracellular)
   Genes: KVU_2550

25. GTP:oxaloacetate carboxy-lyase (adding GTP;phosphoenolpyruvate-forming), EC 4.1.1.32
   H(+) + oxaloacetate + GTP ⇌ CO(2) + GDP(2-) + phosphoenolpyruvate  (intracellular)
   Genes: KVU_2567

26. ITP:oxaloacetate carboxy-lyase (adding ITP; phosphoenolpyruvate-forming), EC 4.1.1.32, 4.1.1.49
   H(+) + CO(2) + phosphoenolpyruvate + IDP ⇌ ITP(3-) + oxaloacetate  (intracellular)
   Genes: KVU_2567

27. oxaloacetate carboxy-lyase (pyruvate-forming), EC 1.1.1.38, 1.1.1.40, 4.1.1.-, 4.1.1.3
   H(+) + oxaloacetate ⇌ CO(2) + pyruvate  (intracellular)
   Genes: KVU_1476

28. Acetyl-CoA:formate C-acetyltransferase, EC 1.97.1.4, 2.3.1.54
   CoA + pyruvate ⇌ acetyl-CoA(4-) + formate  (intracellular)
   Genes: KVU_0667 or KVU_0668 or KVU_0669 or KVU_1453 or KVU_2452

29. acetyl-CoA:3-methyl-2-oxobutanoate C-acetyltransferase (thioester-hydrolysing, carboxymethyl-forming), EC 2.3.3.13, 4.1.3.12
   H2O + acetyl-CoA(4-) + 3-methyl-2-oxobutanoate ⇌ H(+) + CoA + (2S)-2-isopropylmalate(2-)  (intracellular)
   Genes: KVU_1774

30. Acetyl-CoA:carbon-dioxide ligase (ADP-forming), EC 6.4.1.2
   H(+) + malonyl-CoA(5-) + ADP + phosphate ⇌ acetyl-CoA(4-) + ATP + bicarbonate  (intracellular)
   Genes: KVU_0044 or KVU_1216 or KVU_1217 or KVU_1344 or KVU_1345

31. Acetate:CoA ligase (ADP-forming), EC 6.2.1.13
   CoA + acetate + ATP ⇌ acetyl-CoA(4-) + ADP + phosphate  (intracellular)
   Genes: KVU_1477

32. ATP:pyruvate,water phosphotransferase, EC 2.7.9.2
   H2O + pyruvate + ATP ⇌ 2 H(+) + AMP + phosphoenolpyruvate + phosphate  (intracellular)
   Genes: KVU_2550

33. (S)-malate:NADP+ oxidoreductase, EC 1.1.1.299, 1.1.1.82
   H(+) + oxaloacetate + NADPH ⇌ NADP(+) + (S)-malate  (intracellular)
   Genes: KVU_2458

34. Succinate:ubiquinone oxidoreductase, EC 1.3.5.1
   succinate(2-) + Ubiquinone ⇌ Ubiquinol + fumarate(2-)  (intracellular)
   Genes: KVU_2460 or KVU_2461 or KVU_2462